# Homologous recombination - Alteromonas mediterranea U4
KEGG pathway amal03440
Organism: Alteromonas mediterranea U4 (Prokaryotes > Bacteria > other Gammaproteobacteria > Alteromonas)
Genes are placed on KEGG's reference pathway by orthology. The organism may not use every step.
Class: Genetic Information Processing > Replication and repair

Homologous recombination (HR) is essential for the accurate repair of DNA double-strand breaks (DSBs), potentially lethal lesions. HR takes place in the late S-G2 phase of the cell cycle and involves the generation of a single-stranded region of DNA, followed by strand invasion, formation of a Holliday junction, DNA synthesis using the intact strand as a template, branch migration and resolution. It is investigated that RecA/Rad51 family proteins play a central role. The breast cancer susceptibility protein Brca2 and the RecQ helicase BLM (Bloom syndrome mutated) are tumor suppressors that maintain genome integrity, at least in part, through HR.

Genes
- I607_03615: single-stranded-DNA-specific exonuclease RecJ [K07462; EC 3.1.-.-]
- I607_01105: single-strand binding protein [K03111]
- I607_00015: recombinational DNA repair ATPase [K03629]
- I607_03625: DNA repair protein RecO [K03584]
- I607_12385: recombination protein RecR [K06187]
- I607_04365: recombinase [K03553]
- I607_00070: DNA polymerase I [K02335; EC 2.7.7.7]
- I607_06190: Holliday junction DNA helicase motor protein [K03550]
- ruvB (I607_06195): Holliday junction DNA helicase RuvB [K03551; EC 5.6.2.4]
- I607_06185: holliday junction resolvase [K01159; EC 3.1.21.10]
- I607_00685: ATP-dependent DNA helicase RecG [K03655; EC 5.6.2.4]
- I607_11245: exodeoxyribonuclease V subunit beta [K03582; EC 3.1.11.5]
- I607_11250: exodeoxyribonuclease V subunit gamma [K03583; EC 3.1.11.5]
- I607_11240: exodeoxyribonuclease V subunit alpha [K03581; EC 3.1.11.5]
- I607_04665: DNA polymerase III subunit alpha [K02337; EC 2.7.7.7]
- I607_00010: DNA polymerase III subunit beta [K02338; EC 2.7.7.7]
- I607_12405: DNA polymerase III subunits gamma and tau [K02343; EC 2.7.7.7]
- I607_08650: DNA polymerase III subunit delta [K02340; EC 2.7.7.7]
- I607_08045: DNA polymerase III subunit delta [K02341; EC 2.7.7.7]
- I607_07870: DNA polymerase III subunit epsilon [K02342; EC 2.7.7.7]
- I607_16500: DNA polymerase [K02342; EC 2.7.7.7]
- I607_15265: DNA polymerase III subunit chi [K02339; EC 2.7.7.7]
- I607_17205: primosome assembly protein PriA [K04066; EC 5.6.2.4]
- I607_19195: flavodoxin [K02317]
- I607_18360: DNA polymerase III subunit epsilon [K02342; EC 2.7.7.7]
